Cardiolipin Biosynthesis CL(10:0/15:0/22:0/25:0) (PW004882)

Organism: Saccharomyces cerevisiae S288C
Source: YMDB

Proteins
Probable 1-acyl-sn-glycerol-3-phosphate acyltransferase (SLC1, YDL052C, P33333); Glycerol-3-phosphate O-acyltransferase 1 (GPT1, YBL011W, P32784); Glycerol-3-phosphate O-acyltransferase 2 (GPT2, YKR067W, P36148); Lysophospholipid acyltransferase (ALE1, YOR175C, Q08548); CDP-diacylglycerol--glycerol-3-phosphate 3-phosphatidyltransferase (PGS1, YCL004W, P25578); Phosphatidate cytidylyltransferase (CDS1, YBR029C, P38221); Cardiolipin synthase (CRD1, YDL142C, Q07560); Lipase 5 (TGL5, YOR081C, Q12043); Lipase 4 (TGL4, YKR089C, P36165); Phosphatidylglycerophosphatase GEP4, mitochondrial (GEP4, YHR100C, P38812); Taz1p (N1NWI7); Cld1p (N1P9W4); Mitochondrial distribution and morphology protein 35 (MDM35, YKL053C-A, O60200); Mitochondrial distribution and morphology protein 10 (MDM10, YAL010C, P18409); Maintenance of mitochondrial morphology protein 1 (MMM1, YLL006W, P41800); Mitochondrial distribution and morphology protein 34 (MDM34, YGL219C, P53083); Phosphatidate cytidylyltransferase, mitochondrial (TAM41, YGR046W, P53230); Protein UPS1, mitochondrial (UPS1, YLR193C, Q05776); Lysophosphatidic acid:oleoyl-CoA acyltransferase 1 (LOA1, YPR139C, Q06508); Mitochondrial distribution and morphology protein 12 (MDM12, YOL009C, Q92328)

Metabolites
Coenzyme A; Glycerol 3-phosphate; Pyrophosphate; LPA(16:0/0:0); Cytidine triphosphate; Palmityl-CoA; Dihydroxyacetone phosphate; Cytidine monophosphate; NADPH; NADP; hexadec-2-enoyl-CoA; palmitoyl-CoA; hydron; water; phosphate; PA(16:0/16:1(9Z)); CL(10:0/15:0/22:0/25:0); 1-MLCL(0:0/10:0/15:0/22:0); 2-MLCL(10:0/15:0/22:0/0:0); CDP-DG(10:0/15:0); CDP-DG(22:0/25:0); PA(10:0/15:0); PGP(16:0/16:0); PG(16:0/16:0); Glycerone phosphate

Reactions of these enzymes among the pathway's metabolites
1. PA(10:0/15:0) + Hydrogen Ion + Cytidine triphosphate => Pyrophosphate + CDP-DG(10:0/15:0); enzyme: Phosphatidate cytidylyltransferase (CDS1), Phosphatidate cytidylyltransferase, mitochondrial (TAM41)
2. CDP-DG(10:0/15:0) + Glycerol 3-phosphate => PGP(16:0/16:0) + Hydrogen Ion + Cytidine monophosphate; enzyme: CDP-diacylglycerol--glycerol-3-phosphate 3-phosphatidyltransferase (PGS1)
3. PGP(16:0/16:0) + water => phosphate + PG(16:0/16:0); enzyme: Phosphatidylglycerophosphatase GEP4, mitochondrial (GEP4)
4. PG(16:0/16:0) + CDP-DG(22:0/25:0) => Cytidine monophosphate + Hydrogen Ion + CL(10:0/15:0/22:0/25:0); enzyme: Cardiolipin synthase (CRD1)
5. CL(10:0/15:0/22:0/25:0) => 1-MLCL(0:0/10:0/15:0/22:0); enzyme: Cld1p (N1P9W4)
6. 2-MLCL(10:0/15:0/22:0/0:0) => CL(10:0/15:0/22:0/25:0); enzyme: Taz1p (N1NWI7)